AGORA2 Salmonella enterica subsp enterica serovar Enteritidis str CDC 2010K 1559: Drug metabolism
Organism: Salmonella enterica subsp enterica serovar Enteritidis str CDC 2010K 1559
11 reactions and 2 genes.

1. 5-aminosalicylic acid acetylation (AC5ASAc)
   5-Aminosalicylic Acid (Mesalamine) + Acetyl-CoA -> N-Acetyl-5-Aminosalicylic Acid + CoA  (cytosol)
   Genes: 886718.3.2387_48.peg

2. Chloramphenicol Microbiota nitroreduction, periplasmatic (CAP_NRepp)
   Chloramphenicol [periplasm] + H+ [cytosol] + NADPH [cytosol] <-> H2O [cytosol] + NADP+ [cytosol] + Nitrosochloramphenicol [periplasm]

3. Cytochrome Cbb3 oxidase (Ubiquinol), periplasmatic (CCOuqpp)
   4 H+ [cytosol] + 0.5 O2 [cytosol] + Ubiquinol-8 [cytosol] -> H2O [cytosol] + 4 H+ [periplasm] + Ubiquinone-8 [cytosol]

4. Clonazepam Microbiota nitroreduction, periplasmatic (CZP_NRepp)
   Clonazepam [periplasm] + 3 H+ [cytosol] + 3 NADPH [cytosol] <-> 7-Aminoclonazepam [periplasm] + 2 H2O [cytosol] + 3 NADP+ [cytosol]

5. Cytosine Deaminase (5-Fluorocytosine) (FCSND)
   5-Fluorocytosine + H2O + H+ -> 5-Fluorouracil + Ammonium  (cytosol)
   Genes: 886718.3.1395.peg

6. H+/K+ Gastric/Non-Gastric P-ATPase And ABC ATPase, periplasmatic (HKtpp), EC 3.6.3.10, 3.6.3.12
   ATP [cytosol] + H2O [cytosol] + potassium [periplasm] -> ADP [cytosol] + H+ [periplasm] + potassium [cytosol] + phosphate [cytosol]

7. 5-aminosalicylic acid acetylation (ISNZDAc)
   Acetyl-CoA + Isoniazid <-> N-Acetylisoniazid + CoA  (cytosol)
   Genes: 886718.3.2387_48.peg

8. Nitrazepam Microbiota nitroreduction, periplasmatic (NZP_NRepp)
   3 H+ [periplasm] + 3 NADPH [cytosol] + Nitrazepam, Benzalin, Neozepam [periplasm] <-> 7-Amino Nitrozepam [periplasm] + 2 H2O [periplasm] + 3 NADP+ [cytosol]

9. Selenate reductase (2-demethylmenaquinone), periplasmatic (SELRdmqpp)
   2-Demethylmenaquinol 8 [cytosol] + selenate [periplasm] -> 2-Demethylmenaquinone 8 [cytosol] + H2O [periplasm] + selenite [periplasm]

10. Selenate reductase (Menaquinol), periplasmatic (SELRmqpp)
   Menaquinol 8 [cytosol] + selenate [periplasm] -> H2O [periplasm] + Menaquinone 8 [cytosol] + selenite [periplasm]

11. NAD(P) transhydrogenase, periplasmatic (THD2pp), EC 1.6.1.1
   2 H+ [periplasm] + NADH [cytosol] + NADP+ [cytosol] -> 2 H+ [cytosol] + NAD+ [cytosol] + NADPH [cytosol]

Genes: 886718.3.2387_48.peg, 886718.3.1395.peg